Cardiolipin Biosynthesis CL(20:4(5Z,8Z,11Z,14Z)/16:0/18:0/20:5(5Z,8Z,11Z,14Z,17Z)) (SMP0233500)

Organism: Homo sapiens
Category: Metabolite Pathway / Metabolic

Summary
Cardiolipin (CL) is an important component of the inner mitochondrial membrane where it constitutes about 20% of the total lipid composition. It is essential for the optimal function of numerous enzymes that are involved in mitochondrial energy metabolism (Wikipedia). Cardiolipin biosynthesis occurs mainly in the mitochondria, but there also exists an alternative synthesis route for CDP-diacylglycerol that takes place in the endoplasmic reticulum. This second route may supplement this pathway. All membrane-localized enzymes are coloured dark green in the image. First, dihydroxyacetone phosphate (or glycerone phosphate) from glycolysis is used by the cytosolic enzyme glycerol-3-phosphate dehydrogenase [NAD(+)] to synthesize sn-glycerol 3-phosphate. Second, the mitochondrial outer membrane enzyme glycerol-3-phosphate acyltransferase esterifies an acyl-group to the sn-1 position of sn-glycerol 3-phosphate to form 1-acyl-sn-glycerol 3-phosphate (lysophosphatidic acid or LPA). Third, the enzyme 1-acyl-sn-glycerol-3-phosphate acyltransferase converts LPA into phosphatidic acid (PA or 1,2-diacyl-sn-glycerol 3-phosphate) by esterifying an acyl-group to the sn-2 position of the glycerol backbone. PA is then transferred to the inner mitochondrial membrane to continue cardiolipin synthesis. Fourth, magnesium-dependent phosphatidate cytidylyltransferase catalyzes the conversion of PA into CDP-diacylglycerol. Fifth, CDP-diacylglycerol--glycerol-3-phosphate 3-phosphatidyltransferase synthesizes phosphatidylglycerophosphate (PGP). Sixth, phosphatidylglycerophosphatase and protein-tyrosine phosphatase dephosphorylates PGP to form phosphatidylglycerol (PG). Last, cardiolipin synthase catalyzes the synthesis of cardiolipin by transferring a phosphatidyl group from a second CDP-diacylglycerol to PG. It requires a divalent metal cation cofactor.

Proteins
Glycerol-3-phosphate dehydrogenase [NAD(+)], cytoplasmic (GPD1, P21695); 1-Acyl-sn-glycerol-3-phosphate acyltransferase epsilon (AGPAT5, Q9NUQ2); Phosphatidate cytidylyltransferase 2 (CDS2, O95674); CDP-diacylglycerol--glycerol-3-phosphate 3-phosphatidyltransferase, mitochondrial (PGS1, Q32NB8); Phosphatidylglycerophosphatase and protein-tyrosine phosphatase 1 (PTPMT1, Q8WUK0); Cardiolipin synthase (CRLS1, Q9UJA2); Glycerol-3-phosphate acyltransferase

Genes in the diagram
GPAM

Metabolites
Arachidonyl-CoA; CDP-DG(18:0/20:5(5Z,8Z,11Z,14Z,17Z)); CDP-DG(20:4(5Z,8Z,11Z,14Z)/16:0); Coenzyme A; Cytidine monophosphate; Cytidine triphosphate; Dihydroxyacetone phosphate; Glycerol 3-phosphate; Hydrogen Ion; LysoPA(20:4(5Z,8Z,11Z,14Z)/0:0); NAD; NADH; PA(20:4(5Z,8Z,11Z,14Z)/16:0); PG(16:0/16:0); PGP(20:4(5Z,8Z,11Z,14Z)/16:0); Phosphate; Pyrophosphate; Water

Reactions among these elements
1. Cytidine triphosphate + PA(20:4(5Z,8Z,11Z,14Z)/16:0) => Pyrophosphate + CDP-DG(20:4(5Z,8Z,11Z,14Z)/16:0); catalyst: Phosphatidate cytidylyltransferase 2 (CDS2)
2. Dihydroxyacetone phosphate + NADH => Glycerol 3-phosphate + NAD; catalyst: Glycerol-3-phosphate dehydrogenase [NAD(+)], cytoplasmic (GPD1)
3. CDP-DG(20:4(5Z,8Z,11Z,14Z)/16:0) + Glycerol 3-phosphate => PGP(20:4(5Z,8Z,11Z,14Z)/16:0) + Cytidine monophosphate; catalyst: CDP-diacylglycerol--glycerol-3-phosphate 3-phosphatidyltransferase, mitochondrial (PGS1)
4. Arachidonyl-CoA + Glycerol 3-phosphate => Coenzyme A + LysoPA(20:4(5Z,8Z,11Z,14Z)/0:0); catalyst: Glycerol-3-phosphate acyltransferase (GPAM)

References
PMID 16678169, PMID 21173190, PMID 22409430, PMID 16460752, PMID 24549054, PMID 7772607, PMID 14702039, PMID 17974005